Organism: Bos taurus
Category: Metabolic

## Description
A triglyceride (TG, triacylglycerol, TAG, or triacylglyceride) is an ester derived from glycerol and three fatty acids. Triglycerides are the main constituents of body fat in humans and other animals, as well as vegetable fat. They are also present in the blood to enable the bidirectional transference of adipose fat and blood glucose from the liver, and are a major component of human skin oils (Wikipedia). De novo biosynthesis of triglycerides is also known as the phosphatidic acid pathway, and it is mainly associated with the liver and adipose tissue. All membrane-localized enzymes are coloured dark green in the image. First, dihydroxyacetone phosphate (or glycerone phosphate) from glycolysis is used by the cytosolic enzyme glycerol-3-phosphate dehydrogenase [NAD(+)] to synthesize sn-glycerol 3-phosphate. Second, the mitochondrial outer membrane enzyme glycerol-3-phosphate acyltransferase esterifies an acyl-group to the sn-1 position of sn-glycerol 3-phosphate to form 1-acyl-sn-glycerol 3-phosphate (lysophosphatidic acid or LPA). The next three steps are localized to the endoplasmic reticulum membrane. The enzyme 1-acyl-sn-glycerol-3-phosphate acyltransferase converts LPA into phosphatidic acid (1,2-diacyl-sn-glycerol 3-phosphate) by esterifying an acyl-group to the sn-2 position of the glycerol backbone. Next, magnesium-dependent phosphatidate phosphatase catalyzes the conversion of phosphatidic acid into diacylglycerol. Last, the enzyme diacylglycerol O-acyltransferase synthesizes triacylglycerol from diacylglycerol and a fatty acyl-CoA.

## Proteins
Glycerol-3-phosphate dehydrogenase [NAD(+)], cytoplasmic (GPD1, Q5EA88); Dihydroxyacetone phosphate acyltransferase (GNPAT, A4IF87); Lipin 1 (LPIN1, E1BPE8); Diacylglycerol O-acyltransferase 1 (DGAT1, Q8MK44); 1-acyl-sn-glycerol-3-phosphate acyltransferase alpha (AGPAT1, Q95JH2)

## Metabolites
Coenzyme A; DG(16:0/18:3(9Z,12Z,15Z)/0:0); Dihydroxyacetone phosphate; Glycerol 3-phosphate; Gondoyl-CoA; Hydrogen Ion; LPA(16:0/0:0); NAD; NADH; PA(16:0/18:3(9Z,12Z,15Z)); Palmityl-CoA; Phosphate; TG(16:0/18:3(9Z,12Z,15Z)/20:1(11Z)); Water; alpha-Linolenoyl-CoA

## Reactions
1. NADH + Dihydroxyacetone phosphate + Hydrogen Ion => NAD + Glycerol 3-phosphate; catalyst: Glycerol-3-phosphate dehydrogenase [NAD(+)], cytoplasmic (GPD1)
2. Palmityl-CoA + Glycerol 3-phosphate => Coenzyme A + LPA(16:0/0:0); catalyst: Dihydroxyacetone phosphate acyltransferase (GNPAT)
3. Transport: LPA(16:0/0:0) [Mitochondrial Outer Membrane] => LPA(16:0/0:0) [Endoplasmic Reticulum Membrane]
4. alpha-Linolenoyl-CoA + LPA(16:0/0:0) => Coenzyme A + PA(16:0/18:3(9Z,12Z,15Z)); catalyst: 1-acyl-sn-glycerol-3-phosphate acyltransferase alpha (AGPAT1)
5. Water + PA(16:0/18:3(9Z,12Z,15Z)) => DG(16:0/18:3(9Z,12Z,15Z)/0:0) + Phosphate; catalyst: Lipin 1 (LPIN1)
6. DG(16:0/18:3(9Z,12Z,15Z)/0:0) + Gondoyl-CoA => Coenzyme A + TG(16:0/18:3(9Z,12Z,15Z)/20:1(11Z)); catalyst: Diacylglycerol O-acyltransferase 1 (DGAT1)

## Linked pathways
Glycolysis via Dihydroxyacetone phosphate

Pathway: De Novo Triacylglycerol Biosynthesis TG(16:0/18:3(9Z,12Z,15Z)/20:1(11Z)) (SMP0074035, PW075051)